One subsystem of Path2Models BMID000000142676, a genome-scale metabolic model of Thermus oshimai JL-2: 1 reaction and 1 gene.
The model assigns no subsystems; reactions are grouped by the KEGG pathway of their KEGG reaction, so a group may be only a fragment of its pathway. Arrows are two-way because the pipeline did not curate directions.

- sedoheptulose 7-phosphate(2-) + 1-deoxy-1-imino-D-erythrose 4-phosphate <=> 3-amino-3-deoxy-D-fructose 6-phosphate + D-ribose 5-phosphate in the intracellular. sedoheptulose-7-phosphate:D-glyceraldehyde-3-phosphate glycolaldehydetransferase (EC 2.2.1.-, 2.2.1.1), encoded by tkt [Theos_1745].

Subsystem: Biosynthesis of ansamycins